One subsystem of Roseibacterium-elongatum (paromita98/RECONSTRUCTION-OF-GENOME-SCALE-METABOLIC-MODEL), a genome-scale metabolic model of Roseicyclus elongatus: 5 reactions and 2 genes.

1. UDP-3-O-[(3R)-3-hydroxymyristoyl]-N-acetylglucosamine amidohydrolase, EC 3.5.1.108
   H2O + UDP-3-O-(beta-hydroxymyristoyl)-N-acetylglucosamine ⇌ Acetate + UDP-3-O-(beta-hydroxymyristoyl)-D-glucosamine  (cytosol)
   Genes: NZ_CP004372_1_3288502_3287651

2. (3R)-3-hydroxymyristoyl-[acyl-carrier protein]:UDP-3-O-[(3R)-3-hydroxymyristoyl]-alpha-D-glucosamine N-acetyltransferase, EC 2.3.1.191
   UDP-3-O-(beta-hydroxymyristoyl)-D-glucosamine + HMA → H+ + UDP-2,3-bis(3-hydroxytetradecanoyl)glucosamine + ACP  (cytosol)

3. UDP-2,3-bis[(3R)-3-hydroxymyristoyl]-alpha-D-glucosamine 2,3-bis[(3R)-3-hydroxymyristoyl]-beta-D-glucosaminyl 1-phosphate phosphohydrolase, EC 3.6.1.54
   H2O + UDP-2,3-bis(3-hydroxytetradecanoyl)glucosamine → 2 H+ + UMP + Lipid X  (cytosol)

4. UDP-2,3-bis(3-hydroxytetradecanoyl)glucosamine:2,3-bis-(3-hydroxytetradecanoyl)-alpha-D-glucosaminyl-1-phosphate 2,3-bis(3-hydroxytetradecanoyl)-glucosaminyltransferase, EC 2.4.1.182
   UDP-2,3-bis(3-hydroxytetradecanoyl)glucosamine + Lipid X ⇌ UDP + Lipid A disaccharide  (cytosol)

5. ATP:2,3,2',3'-tetrakis(3-hydroxytetradecanoyl)-D-glucosaminyl-beta-D-1,6-glucosaminyl-alpha-phosphate 4-O'-phosphotransferase, EC 2.7.1.130
   ATP + Lipid A disaccharide → H+ + ADP + Lipid IV(A)  (cytosol)
   Genes: NZ_CP004372_1_840692_841669

Genes: NZ_CP004372_1_3288502_3287651, NZ_CP004372_1_840692_841669

Subsystem: lipid IVA biosynthesis (2,3-diamino-2,3-dideoxy-D-glucopyranose-containing)